Peptidoglycan biosynthesis in Porphyromonas catoniae F0037
Subsystem of 1127696.149 (emmamglass/ProbioticsAndWomensHealth), a genome-scale metabolic model of Porphyromonas catoniae F0037. It holds 8 reactions and 8 genes.
The model file names no subsystems; reactions are grouped by the subsystem or pathway that their identifiers have in BiGG, VMH, KEGG or MetaCyc, so a group may be only a fragment of its pathway.
The model names genes by KEGG entries, such as pgt:PGTDC60_1102. These are probably homologs, not this organism's own genes.

1. Udp-N-Acetylmuramoyl-L-Alanyl-D-Glutamyl-L-Lysine:Alanyl-D-Alanine Ligase (Adp-Forming), EC 6.3.2.10
   UDP-N-acetylmuramoyl-L-alanyl-D-glutamyl-L-lysine + ATP + Ala-Ala ⇌ UDP-N-acetylmuramoyl-L-alanyl-D-glutamyl-L-lysyl-D-alanyl-D-alanine + ADP + Phosphate + H+  (cytosol)
   Genes: pgt:PGTDC60_1102 or hmo:HM1_1592 or net:Neut_0907

2. Undecaprenyl-diphosphate phosphohydrolase, EC 3.6.1.27
   Bactoprenyl diphosphate + H2O → Undecaprenylphosphate + Phosphate + 2 H+  (cytosol)
   Genes: pah:Poras_1066 or fbl:Fbal_3542 or pah:Poras_1639

3. Udpmurac(Oyl-L-Ala-D-Gamma-Glu-L-Lys-D-Ala-D-Ala):Undecaprenyl-Phosphate Phospho-N-Acetylmuramoyl-Pentapeptide-Transferase, EC 2.7.8.13
   UDPMurAc(oyl-L-Ala-D-gamma-Glu-L-Lys-D-Ala-D-Ala) + Undecaprenylphosphate ⇌ MurAc(oyl-L-Ala-D-gamma-Glu-L-Lys-D-Ala-D-Ala)-diphospho- undecaprenol + UMP  (cytosol)
   Genes: pcre:NCTC12858_00547

4. Udp-N-Acetylmuramoyl-L-Alanyl-Gamma-D-Glutamyl-Meso-2,6-Diaminopimeloyl-D-Alanyl-D-Alanine:Undecaprenyl-Phosphate Phospho-N-Acetylmuramoyl-Pentapeptide-Transferase, EC 2.7.8.13
   Undecaprenylphosphate + UDP-N-acetylmuramoyl-L-alanyl-D-glutamyl-6-carboxy-L-lysyl-D-alanyl- D-alanine ⇌ Undecaprenyl-diphospho-N-acetylmuramoyl-L-alanyl-D-glutamyl-meso-2-6-diaminopimeloyl-D-alanyl-D-alanine + UMP  (cytosol)
   Genes: pcre:NCTC12858_00547

5. Udp-N-Acetyl-D-Glucosamine:Undecaprenyl-Diphospho-N-Acetylmuramoyl-L-Alanyl-Gamma-D-Glutamyl-Meso-2,6-Diaminopimeloyl-D-Alanyl-D-Alanine 4-Beta-N-Acetylglucosaminlytransferase, EC 2.4.1.227
   Undecaprenyl-diphospho-N-acetylmuramoyl-L-alanyl-D-glutamyl-meso-2-6-diaminopimeloyl-D-alanyl-D-alanine + UDP-N-acetylglucosamine ⇌ Undecaprenyl-diphospho-N-acetylmuramoyl--N-acetylglucosamine-L-ala-D-glu-meso-2-6-diaminopimeloyl-D-ala-D-ala + UDP  (cytosol)
   Genes: pgi:PG_0580

6. Udp-N-Acetyl-D-Glucosamine:N-Acetyl-Alpha-D-Muramyl(Oyl-L-Ala-Gamma-D-Glu-L-Lys-D-Ala-D-Ala)-Diphosphoundecaprenol 4-Beta-N-Acetylglucosaminlytransferase, EC 2.4.1.227
   UDP-N-acetylglucosamine + MurAc(oyl-L-Ala-D-gamma-Glu-L-Lys-D-Ala-D-Ala)-diphospho- undecaprenol ⇌ Undecaprenyl-diphospho-N-acetylmuramoyl-(N-acetylglucosamine)-L-alanyl-gamma-D-glutamyl-L-lysyl-D-alanyl-D-alanine + UDP  (cytosol)
   Genes: pgi:PG_0580

7. UDP-N-acetylmuramoyl-L-alanyl-D-glutamate:L-lysine ligase, EC 6.3.2.7
   ATP + L-Lysine + UDP-N-acetylmuramoyl-L-alanyl-D-glutamate → UDP-N-acetylmuramoyl-L-alanyl-gamma-D-glutamyl-L-lysine + ADP + Phosphate + H+  (cytosol)

8. UDP-N-acetylmuramoyl-L-alanyl-D-glutamyl-L-lysine:alanyl-D-alanine, EC 6.3.2.10
   UDP-N-acetylmuramoyl-L-alanyl-gamma-D-glutamyl-L-lysine + ATP + Ala-Ala → UDPMurAc(oyl-L-Ala-D-gamma-Glu-L-Lys-D-Ala-D-Ala) + ADP + Phosphate + H+  (cytosol)

Genes: pgt:PGTDC60_1102, hmo:HM1_1592, net:Neut_0907, pah:Poras_1066, fbl:Fbal_3542, pah:Poras_1639, pcre:NCTC12858_00547, pgi:PG_0580